Carbohydrates and related molecules in an organism or community that the file does not name
Subsystem of SRR9205693.asm1 (Gibbons-Lab/2021_microbiome_course_data), a genome-scale metabolic model of an organism or community that the file does not name. It holds 5 reactions and 4 genes.
The model file names no subsystems; reactions are grouped by the subsystem or pathway that their identifiers have in BiGG, VMH, KEGG or MetaCyc, so a group may be only a fragment of its pathway.

reaction | equation | compartment | EC | gene rule | PMID
FORAMD | Formamide + H2O => Formate + Ammonium | cytosol | 3.5.1.49 | - | -
INSCR: Inositol catabolic reactions  lumped | 2-Inosose + ATP => ADP + Dihydroxyacetone phosphate + 2 H+ + Malonate semialdehyde | cytosol | - | k141_61_293 | -
LAAF: Alpha N arabinofuranosidase | Alpha L Arabinan + 3 H2O => 3 L-Arabinose | extracellular space | - | k141_42_21 | -
PGMT_B: B phosphoglucomutase | Beta D glucose 6 phosphate <=> Beta D Glucose 1 phosphate | cytosol | 5.4.2.6 | k141_63_20 | -
SUCD5_BS: Succinate dehydrogenase | Flavin adenine dinucleotide reduced [cytosol] + 2 H+ [extracellular space] + Menaquinone 7 [cytosol] => Flavin adenine dinucleotide oxidized [cytosol] + 2 H+ [cytosol] + Menaquinol 7 [cytosol] | several | - | k141_26_105 | -

Genes: k141_61_293, k141_42_21, k141_63_20, k141_26_105